GCF_001611015.1 (allons42/eBiota): Murein Biosynthesis
Organism: an organism or community that the file does not name
11 reactions and 10 genes.
The model file names no subsystems; reactions are grouped by the subsystem or pathway that their identifiers have in BiGG, VMH, KEGG or MetaCyc, so a group may be only a fragment of its pathway.

1. Murein D,D-carboxypeptidase (murein5p3p) (periplasm) (MDDCP5pp), EC 3.4.16.4
   H2O + Two linked disacharide pentapeptide and tripeptide murein units (uncrosslinked, middle of chain) => D-Alanine + Two linked disacharide tetrapeptide and tripeptide murein units (uncrosslinked, middle of chain)  (periplasm)
   Genes: WP_054929633.1 or WP_054929790.1

2. Murein polymerizing transglycosylase (MPTG)
   2 Undecaprenyl-diphospho-N-acetylmuramoyl-(N-acetylglucosamine)-L-ala-D-glu-meso-2,6-diaminopimeloyl-D-ala-D-ala [cytosol] => 2 H+ [cytosol] + 2 Undecaprenyl diphosphate [cytosol] + Two linked disacharide pentapeptide murein units (uncrosslinked, middle of chain) [periplasm]
   Genes: WP_054929053.1 or WP_054929150.1 or WP_054929853.1 or WP_062915404.1 or WP_082845472.1 or (WP_054929150.1 and WP_054929853.1) or (WP_054929853.1 and WP_062915404.1)

3. Murein crosslinking transpeptidase 1A:(A2pm->D-ala) (periplasm) (MCTP1App)
   Two linked disacharide pentapeptide murein units (uncrosslinked, middle of chain) => D-Alanine + Two disacharide linked murein units, pentapeptide crosslinked tetrapeptide (A2pm->D-ala) (middle of chain)  (periplasm)
   Genes: WP_054929150.1 or WP_054929404.1 or WP_054933645.1

4. Murein D,D-carboxypeptidase (murein5px4p) (periplasm) (MDDCP1pp), EC 3.4.16.4
   H2O + Two disacharide linked murein units, pentapeptide crosslinked tetrapeptide (A2pm->D-ala) (middle of chain) => D-Alanine + Two disacharide linked murein units, tetrapeptide corsslinked tetrapeptide (A2pm->D-ala) (middle of chain)  (periplasm)
   Genes: WP_054929633.1 or WP_054929790.1

5. Murein crosslinking transpeptidase 1B:(A2pm->A2pm) (periplasm) (MCTP1Bpp)
   Two linked disacharide pentapeptide murein units (uncrosslinked, middle of chain) => D-Alanyl-D-alanine + Two disacharide linked murein units, pentapeptide corsslinked tripeptide (A2pm->A2pm) (middle of chain)  (periplasm)
   Genes: WP_054929150.1

6. Murein L,D-carboxypeptidase (murein5px3p) (periplasm) (MLDCP3App), EC 3.4.17.13
   H2O + Two disacharide linked murein units, pentapeptide corsslinked tripeptide (A2pm->A2pm) (middle of chain) => D-Alanyl-D-alanine + Two disacharide linked murein units, tripeptide crosslinked tripeptide (A2pm->A2pm) (middle of chain)  (periplasm)

7. Murein D,D-carboxypeptidase (murein5p5p) (periplasm) (MDDCP3pp), EC 3.4.16.4
   H2O + Two linked disacharide pentapeptide murein units (uncrosslinked, middle of chain) => D-Alanine + Two linked disacharide pentapeptide and tetrapeptide murein units (uncrosslinked, middle of chain)  (periplasm)
   Genes: WP_054929633.1 or WP_054929790.1

8. Murein D,D-carboxypeptidase (murein5p4p) (periplasm) (MDDCP4pp), EC 3.4.16.4
   H2O + Two linked disacharide pentapeptide and tetrapeptide murein units (uncrosslinked, middle of chain) => D-Alanine + Two linked disacharide tetrapeptide murein units (uncrosslinked, middle of chain)  (periplasm)
   Genes: WP_054929633.1 or WP_054929790.1

9. Murein polymerizing transglycosylase 2 (three linked units) (MPTG2)
   Undecaprenyl-diphospho-N-acetylmuramoyl-(N-acetylglucosamine)-L-ala-D-glu-meso-2,6-diaminopimeloyl-D-ala-D-ala [cytosol] + Two linked disacharide pentapeptide murein units (uncrosslinked, middle of chain) [periplasm] => H+ [cytosol] + Undecaprenyl diphosphate [cytosol] + Three linked disacharide pentapeptide murein units (uncrosslinked, middle of chain) [periplasm]
   Genes: WP_054929010.1 or WP_054929150.1 or WP_054929853.1 or WP_062915404.1 or (WP_054929150.1 and WP_054929853.1) or (WP_054929853.1 and WP_062915404.1)

10. Murein crosslinking transpeptidase 1A:(A2pm->D-ala) (periplasm) (MCTP2App)
   Three linked disacharide pentapeptide murein units (uncrosslinked, middle of chain) => 2 D-Alanine + Three disacharide linked murein units (pentapeptide crosslinked tetrapeptide (A2pm->D-ala) tetrapeptide corsslinked tetrapeptide (A2pm->D-ala)) (middle of chain)  (periplasm)
   Genes: WP_054929150.1 or WP_054929404.1 or WP_054933645.1

11. Murein D,D-carboxypeptidase (murein5px4px4p) (periplasm) (MDDCP2pp), EC 3.4.16.4
   H2O + Three disacharide linked murein units (pentapeptide crosslinked tetrapeptide (A2pm->D-ala) tetrapeptide corsslinked tetrapeptide (A2pm->D-ala)) (middle of chain) => D-Alanine + Three disacharide linked murein units (tetrapeptide crosslinked tetrapeptide (A2pm->D-ala) & tetrapeptide corsslinked tetrapeptide (A2pm->D-ala)) (middle of chain)  (periplasm)
   Genes: WP_054929633.1 or WP_054929790.1

Genes: WP_054929150.1, WP_054929404.1, WP_054933645.1, WP_054929633.1, WP_054929790.1, WP_054929053.1, WP_054929853.1, WP_062915404.1, WP_082845472.1, WP_054929010.1